Two-component system - Streptococcus suis P1/7 (serotype 2)
KEGG pathway ssi02020
Organism: Streptococcus suis P1/7 (serotype 2) (Prokaryotes > Bacteria > Bacilli > Streptococcus)
Projected from a reference pathway through KEGG orthologs, so not all of it need apply to this organism.
Class: Environmental Information Processing > Signal transduction

Two-component signal transduction systems enable bacteria to sense, respond, and adapt to changes in their environment or in their intracellular state. Each two-component system consists of a sensor protein-histidine kinase (HK) and a response regulator (RR). In the prototypical two-component pathway, the sensor HK phosphorylates its own conserved His residue in response to a signal(s) in the environment. Subsequently, the phosphoryl group of HK is transferred onto a specific Asp residue on the RR. The activated RR can then effect changes in cellular physiology, often by regulating gene expression. Two-component pathways thus often enable cells to sense and respond to stimuli by inducing changes in transcription.

[Interactions and regulation (reference wiring, genes placed by orthology)]
* Bacitracin/Ramoplanin A2/Vancomycin is linked to SSU0387 [liaS] (relation type not given).
* SSU0387 [liaS] activates SSU0388 [liaR] by phosphorylation.
* SSU0388 [liaR] induces expression of SSU0387 [liaS] and SSU0388 [liaR].
* SSU1497 [desK] activates SSU1496 [desR] by phosphorylation.
* vicK activates vicR by phosphorylation.
* Bacitracin is linked to the complex of SSU1406 [braE]/SSU0831 [braE] + SSU1407 [braD]/SSU0832 [braD] (relation type not given).
* ciaH inhibits ciaR.
* ciaR induces expression of ciaR and ciaH.
* SSU1471 [ihk] activates SSU1472 [irr] by phosphorylation.
* SSU1704 [yesM] activates SSU1703 [yesN] by phosphorylation.
* SSU1406 [braE]/SSU0831 [braE] activates SSU1408 [braS]/SSU0827 [braS].
* SSU1408 [braS]/SSU0827 [braS] activates SSU1409 [braR]/SSU0828 [braR] by phosphorylation.
* SSU1409 [braR]/SSU0828 [braR] induces expression of SSU1407 [braD]/SSU0832 [braD] and SSU1406 [braE]/SSU0831 [braE].

[Genes]
* pstS (SSU0953): putative phosphate ABC transporter, extracellular phosphate-binding lipoprotein [K02040]
* htrA (SSU1968): serine protease [K04771; EC 3.4.21.107]
* vicK (SSU1190): sensor histidine kinase [K07652; EC 2.7.13.3]
* vicR (SSU1191): response regulator protein [K07668]
* dnaA (SSU0001): chromosomal replication initiator protein [K02313]
* SSU1406: ABC transporter, permease protein [K19084]
* SSU0831: putative transporter permease protein [K19084]
* SSU1407: ABC transporter, ATP-binding protein [K19083]
* SSU0832: ABC transporter ATP-binding protein [K19083]
* SSU1408: sensor histidine kinase protein [K19081; EC 2.7.13.3]
* SSU0827: sensor histidine kinase [K19081; EC 2.7.13.3]
* SSU1409: response regulator protein [K19082]
* SSU0828: response regulator protein [K19082]
* dltA (SSU0596): D-alanine--poly(phosphoribitol) ligase subunit 1 [K03367; EC 6.1.1.13]
* dltB (SSU0597): putative activated D-alanine transport protein [K03739]
* dltC (SSU0598): D-alanyl carrier protein [K14188; EC 6.1.1.13]
* dltD (SSU0599): putative D-alanyl-lipoteichoic acid biosynthesis protein [K03740]
* ciaH (SSU0944): sensor histidine kinase [K14982; EC 2.7.13.3]
* ciaR (SSU0945): response regulator protein [K14983]
* SSU0698: putative D-alanyl-D-alanine carboxypeptidase [K07260; EC 3.4.17.14]
* SSU1471: sensor histidine kinase [K18986; EC 2.7.13.3]
* SSU1472: response regulator protein [K18987]
* SSU0836: putative lipoprotein [K20489]
* comX (SSU0016): putative competence-specific global transcription modulator [K12296]
* SSU0012: putative exported protein [K01467; EC 3.5.2.6]
* SSU1497: histidine sensor kinase protein [K07778; EC 2.7.13.3]
* SSU1496: response regulator protein [K07693]
* SSU0387: sensor histidine kinase [K11617; EC 2.7.13.3]
* SSU0388: response regulator protein [K11618]
* SSU0386: putative membrane protein [K11622]
* glnA (SSU0157): putative glutamine synthetase [K01915; EC 6.3.1.2]
* atoB (SSU1452): acetyl-CoA acetyltransferase [K00626; EC 2.3.1.9]
* SSU0688: Crp family regulatory protein [K10914]
* SSU1704: sensor histidine kinase [K07718; EC 2.7.13.3]
* SSU1703: response regulator protein [K07720]
* SSU1502: putative phosphotyrosine protein phosphatase [K25307; EC 3.1.3.48]
